# Sulfur relay system - Streptococcus pneumoniae 670-6B (serotype 6B)
KEGG pathway snb04122
Organism: Streptococcus pneumoniae 670-6B (serotype 6B) (Prokaryotes > Bacteria > Bacilli > Streptococcus)
Derived from the reference map by orthology, which does not show that the pathway is active here.
Class: Genetic Information Processing > Folding, sorting and degradation

Ubiquitin and ubiquitin-like proteins (Ubls) are signalling messengers that control many cellular functions, such as cell proliferation, apoptosis, and DNA repair. It is suggested that Ub-protein modification evolved from prokaryotic sulfurtransfer systems. Molybdenum cofactor (Moco) and thiamin are sulfur-containing cofactors whose biosynthesis includes a key sulfur transfer step that uses unique sulfur carrier proteins, MoaD and ThiS. Ubiquitin, MoaD, and ThiS are all structurally related proteins whose C-termini are activated through adenylation by homologous E1-like enzymes. s2T biosynthesis may share similar chemistry with Moco and thiamin synthesis. In Saccharomyces cerevisiae, Urm1 and Uba4 function as part of a ubl protein conjugation system, though they have sequence homology to bacterial sulfur-transfer enzymes and the ability to function in sulfur transfer.

## Interactions and regulation (reference wiring, genes placed by orthology)
- Key: -> activation, -| inhibition, => induced expression, =| repressed expression, --- binding, -+- dissociation, ..> indirect effect, -/- lost interaction, ... state change.
- SP670_1245 [iscS]/SP670_1444 [iscS] -> thiI

## Genes
- SP670_1245: Aminotransferase class-V [K04487; EC 2.8.1.7]
- SP670_1444: cysteine desulfurase [K04487; EC 2.8.1.7]
- trmU (SP670_0202): tRNA (5-methylaminomethyl-2-thiouridylate)-methyltransferase [K00566; EC 2.8.1.13]
- thiI (SP670_1443): thiamine biosynthesis/tRNA modification protein ThiI [K03151; EC 2.8.1.4]
